One subsystem of KBase model GCF_000294515.1, a genome-scale metabolic model of Nocardiopsis alba ATCC BAA-2165: 10 reactions and 18 genes.
The model file names no subsystems; reactions are grouped by the subsystem or pathway that their identifiers have in BiGG, VMH, KEGG or MetaCyc, so a group may be only a fragment of its pathway.

1. nitrite transport in via proton symport, reversible
   H+ [extracellular space] + Nitrite [extracellular space] ⇌ H+ [cytosol] + Nitrite [cytosol]
   Genes: B005_RS01125

2. Cadmium-translocating P-type ATPase, EC 3.6.3.3, 3.6.3.46, 3.A.3.-.-
   H2O [cytosol] + ATP [cytosol] + Cd2+ [cytosol] → ADP [cytosol] + Phosphate [cytosol] + H+ [cytosol] + Cd2+ [extracellular space]
   Genes: B005_RS21955 and B005_RS10970

3. FMNH2-dependent monooxygenase (sulfoacetate)
   O2 + FMNH2 + Sulfoacetate → H2O + Glyoxalate + FMN + H+ + Sulfite  (cytosol)
   Genes: B005_RS18035

4. phosphate-transporting ATPase, EC 3.6.3.27, 3.A.1.7.-, 7.3.2.1
   H2O [cytosol] + ATP [cytosol] + Phosphate [extracellular space] ⇌ ADP [cytosol] + 2 Phosphate [cytosol] + H+ [cytosol]
   Genes: B005_RS20485 and B005_RS07070 and B005_RS07940 and B005_RS07075 and B005_RS07955 and B005_RS07950 and B005_RS07960 and B005_RS07080

5. zinc transport via ABC system, EC 3.A.1.15.-, 7.2.2.s
   H2O [cytosol] + ATP [cytosol] + Zn2+ [extracellular space] → ADP [cytosol] + Phosphate [cytosol] + Zn2+ [cytosol] + H+ [cytosol]
   Genes: B005_RS13155 and B005_RS13140 and B005_RS15375 and B005_RS16480 and B005_RS16475 and B005_RS13145

6. FMN-dependent monooxygenase (taurine), EC 1.14.14.5
   O2 + Taurine + FMNH2 → H2O + FMN + H+ + Sulfite + Aminoacetaldehyde  (cytosol)
   Genes: B005_RS18035

7. ATP phosphohydrolase (ferric-ion-transporting), EC 3.6.3.30, 7.2.2.e
   H2O [cytosol] + ATP [cytosol] + fe3 [extracellular space] → ADP [cytosol] + Phosphate [cytosol] + H+ [cytosol] + fe3 [cytosol]

8. Mercury (Hg+2) ABC transporter
   H2O [cytosol] + ATP [cytosol] + Hg2+ [cytosol] → ADP [cytosol] + Phosphate [cytosol] + H+ [cytosol] + Hg2+ [extracellular space]
   Genes: B005_RS21955 and B005_RS10970

9. FMNH2-dependent monooxygenase (ethanesulfonate)
   O2 + FMNH2 + ethanesulfonate → H2O + FMN + H+ + Acetaldehyde + Sulfite  (cytosol)
   Genes: B005_RS18035

10. FMNH2-dependent monooxygenase, EC 1.14.14.5
   O2 + FMNH2 + Isethionate → H2O + FMN + H+ + Sulfite + Glycolaldehyde  (cytosol)
   Genes: B005_RS18035

Genes: B005_RS01125, B005_RS21955, B005_RS10970, B005_RS18035, B005_RS20485, B005_RS07070, B005_RS07940, B005_RS07075, B005_RS07955, B005_RS07950, B005_RS07960, B005_RS07080, B005_RS13155, B005_RS13140, B005_RS15375, B005_RS16480, B005_RS16475, B005_RS13145

Subsystem: Inorganic Ion Transport and Metabolism